Pathway: Metabolic pathways - Ureibacillus thermophilus (part 1 of 6)
KEGG pathway uth01100
Organism: Ureibacillus thermophilus (Prokaryotes > Bacteria > Bacilli > Ureibacillus)
Genes are placed on KEGG's reference pathway by orthology. The organism may not use every step.
Class: Pathway map

## Fatty acid biosynthesis, elongation (module M00083, complete in this genome)
Step 1: Acetyl-[acyl-carrier protein] + Malonyl-[acyl-carrier protein] <=> Acetoacetyl-[acp]. Acetyl-[acyl-carrier protein] + Malonyl-[acyl-carrier protein] <=> Acetoacetyl-[acp] + CO2 + Acyl-carrier protein (R04355, EC 2.3.1.179). Catalysed by 3-oxoacyl-[acyl-carrier-protein] synthase II: fabF (DKZ56_05900).
Step 2: Acetoacetyl-[acp] <=> (3R)-3-Hydroxybutanoyl-[acyl-carrier protein]. (3R)-3-Hydroxybutanoyl-[acyl-carrier protein] + NADP+ <=> Acetoacetyl-[acp] + NADPH + H+ (R04533, EC 1.1.1.100). Catalysed by 3-oxoacyl-[acyl-carrier protein] reductase: fabG (DKZ56_02120), fabG (DKZ56_06860), DKZ56_07375.
Step 3: (3R)-3-Hydroxybutanoyl-[acyl-carrier protein] <=> But-2-enoyl-[acyl-carrier protein]. (3R)-3-Hydroxybutanoyl-[acyl-carrier protein] <=> But-2-enoyl-[acyl-carrier protein] + H2O (R04428, EC 4.2.1.59). Catalysed by 3-hydroxyacyl-[acyl-carrier-protein] dehydratase: fabZ (DKZ56_04990).
Step 4: But-2-enoyl-[acyl-carrier protein] <=> Butyryl-[acp]. Butyryl-[acp] + NAD+ <=> But-2-enoyl-[acyl-carrier protein] + NADH + H+ (R04429, EC 1.3.1.9). Catalysed by enoyl-[acyl-carrier protein] reductase I: fabI (DKZ56_08105). Alternatively: Butyryl-[acp] + NADP+ <=> But-2-enoyl-[acyl-carrier protein] + NADPH + H+ (R04430, EC 1.3.1.10). Catalysed by enoyl-[acyl-carrier protein] reductase I: fabI.
Step 5: Butyryl-[acp] + Malonyl-[acyl-carrier protein] <=> 3-Oxohexanoyl-[acp]. Butyryl-[acp] + Malonyl-[acyl-carrier protein] <=> 3-Oxohexanoyl-[acp] + CO2 + Acyl-carrier protein (R04952, EC 2.3.1.179). Catalysed by 3-oxoacyl-[acyl-carrier-protein] synthase II: fabF.
Step 6: 3-Oxohexanoyl-[acp] <=> (3R)-3-Hydroxyhexanoyl-[acyl-carrier protein]. (3R)-3-Hydroxyhexanoyl-[acyl-carrier protein] + NADP+ <=> 3-Oxohexanoyl-[acp] + NADPH + H+ (R04953, EC 1.1.1.100). Catalysed by 3-oxoacyl-[acyl-carrier protein] reductase: fabG, DKZ56_07375.
Step 7: (3R)-3-Hydroxyhexanoyl-[acyl-carrier protein] <=> trans-Hex-2-enoyl-[acp]. (3R)-3-Hydroxyhexanoyl-[acyl-carrier protein] <=> trans-Hex-2-enoyl-[acp] + H2O (R04954, EC 4.2.1.59). Catalysed by 3-hydroxyacyl-[acyl-carrier-protein] dehydratase: fabZ.
Step 8: trans-Hex-2-enoyl-[acp] <=> Hexanoyl-[acp]. Hexanoyl-[acp] + NAD+ <=> trans-Hex-2-enoyl-[acp] + NADH + H+ (R04955, EC 1.3.1.9). Catalysed by enoyl-[acyl-carrier protein] reductase I: fabI. Alternatively: Hexanoyl-[acp] + NADP+ <=> trans-Hex-2-enoyl-[acp] + NADPH + H+ (R04956, EC 1.3.1.10). Catalysed by enoyl-[acyl-carrier protein] reductase I: fabI.
Step 9: Hexanoyl-[acp] + Malonyl-[acyl-carrier protein] <=> 3-Oxooctanoyl-[acp]. Hexanoyl-[acp] + Malonyl-[acyl-carrier protein] <=> 3-Oxooctanoyl-[acp] + CO2 + Acyl-carrier protein (R04957, EC 2.3.1.179). Catalysed by 3-oxoacyl-[acyl-carrier-protein] synthase II: fabF.
Step 10: 3-Oxooctanoyl-[acp] <=> (3R)-3-Hydroxyoctanoyl-[acyl-carrier protein]. (3R)-3-Hydroxyoctanoyl-[acyl-carrier protein] + NADP+ <=> 3-Oxooctanoyl-[acp] + NADPH + H+ (R04536, EC 1.1.1.100). Catalysed by 3-oxoacyl-[acyl-carrier protein] reductase: fabG, DKZ56_07375.
Step 11: (3R)-3-Hydroxyoctanoyl-[acyl-carrier protein] <=> trans-Oct-2-enoyl-[acp]. (3R)-3-Hydroxyoctanoyl-[acyl-carrier protein] <=> trans-Oct-2-enoyl-[acp] + H2O (R04537, EC 4.2.1.59). Catalysed by 3-hydroxyacyl-[acyl-carrier-protein] dehydratase: fabZ.
Step 12: trans-Oct-2-enoyl-[acp] <=> Octanoyl-[acp]. Octanoyl-[acp] + NAD+ <=> trans-Oct-2-enoyl-[acp] + NADH + H+ (R04958, EC 1.3.1.9). Catalysed by enoyl-[acyl-carrier protein] reductase I: fabI. Alternatively: Octanoyl-[acp] + NADP+ <=> trans-Oct-2-enoyl-[acp] + NADPH + H+ (R04959, EC 1.3.1.10). Catalysed by enoyl-[acyl-carrier protein] reductase I: fabI.
Step 13: Octanoyl-[acp] + Malonyl-[acyl-carrier protein] <=> 3-Oxodecanoyl-[acp]. Octanoyl-[acp] + Malonyl-[acyl-carrier protein] <=> 3-Oxodecanoyl-[acp] + CO2 + Acyl-carrier protein (R04960, EC 2.3.1.179). Catalysed by 3-oxoacyl-[acyl-carrier-protein] synthase II: fabF.
Step 14: 3-Oxodecanoyl-[acp] <=> (3R)-3-Hydroxydecanoyl-[acyl-carrier protein]. (3R)-3-Hydroxydecanoyl-[acyl-carrier protein] + NADP+ <=> 3-Oxodecanoyl-[acp] + NADPH (R04534, EC 1.1.1.100). Catalysed by 3-oxoacyl-[acyl-carrier protein] reductase: fabG, DKZ56_07375.
Step 15: (3R)-3-Hydroxydecanoyl-[acyl-carrier protein] <=> trans-Dec-2-enoyl-[acp]. (3R)-3-Hydroxydecanoyl-[acyl-carrier protein] <=> trans-Dec-2-enoyl-[acp] + H2O (R04535, EC 4.2.1.59). Catalysed by 3-hydroxyacyl-[acyl-carrier-protein] dehydratase: fabZ.
Step 16: trans-Dec-2-enoyl-[acp] <=> Decanoyl-[acp]. Decanoyl-[acp] + NAD+ <=> trans-Dec-2-enoyl-[acp] + NADH + H+ (R04961, EC 1.3.1.9). Catalysed by enoyl-[acyl-carrier protein] reductase I: fabI. Alternatively: Decanoyl-[acp] + NADP+ <=> trans-Dec-2-enoyl-[acp] + NADPH + H+ (R04962, EC 1.3.1.10). Catalysed by enoyl-[acyl-carrier protein] reductase I: fabI.
Step 17: Decanoyl-[acp] + Malonyl-[acyl-carrier protein] <=> 3-Oxododecanoyl-[acp]. Decanoyl-[acp] + Malonyl-[acyl-carrier protein] <=> 3-Oxododecanoyl-[acp] + CO2 + Acyl-carrier protein (R04963, EC 2.3.1.179). Catalysed by 3-oxoacyl-[acyl-carrier-protein] synthase II: fabF.
Step 18: 3-Oxododecanoyl-[acp] <=> (3R)-3-Hydroxydodecanoyl-[acyl-carrier protein]. (3R)-3-Hydroxydodecanoyl-[acyl-carrier protein] + NADP+ <=> 3-Oxododecanoyl-[acp] + NADPH + H+ (R04964, EC 1.1.1.100). Catalysed by 3-oxoacyl-[acyl-carrier protein] reductase: fabG, DKZ56_07375.
Step 19: (3R)-3-Hydroxydodecanoyl-[acyl-carrier protein] <=> trans-Dodec-2-enoyl-[acp]. (3R)-3-Hydroxydodecanoyl-[acyl-carrier protein] <=> trans-Dodec-2-enoyl-[acp] + H2O (R04965, EC 4.2.1.59). Catalysed by 3-hydroxyacyl-[acyl-carrier-protein] dehydratase: fabZ.
Step 20: trans-Dodec-2-enoyl-[acp] <=> Dodecanoyl-[acyl-carrier protein]. Dodecanoyl-[acyl-carrier protein] + NAD+ <=> trans-Dodec-2-enoyl-[acp] + NADH + H+ (R04724, EC 1.3.1.9). Catalysed by enoyl-[acyl-carrier protein] reductase I: fabI. Alternatively: Dodecanoyl-[acyl-carrier protein] + NADP+ <=> trans-Dodec-2-enoyl-[acp] + NADPH + H+ (R04725, EC 1.3.1.10). Catalysed by enoyl-[acyl-carrier protein] reductase I: fabI.
Step 21: Dodecanoyl-[acyl-carrier protein] + Malonyl-[acyl-carrier protein] <=> 3-Oxotetradecanoyl-[acp]. Dodecanoyl-[acyl-carrier protein] + Malonyl-[acyl-carrier protein] <=> 3-Oxotetradecanoyl-[acp] + CO2 + Acyl-carrier protein (R04726, EC 2.3.1.179). Catalysed by 3-oxoacyl-[acyl-carrier-protein] synthase II: fabF.
Step 22: 3-Oxotetradecanoyl-[acp] <=> (3R)-3-Hydroxytetradecanoyl-[acyl-carrier protein]. (3R)-3-Hydroxytetradecanoyl-[acyl-carrier protein] + NADP+ <=> 3-Oxotetradecanoyl-[acp] + NADPH + H+ (R04566, EC 1.1.1.100). Catalysed by 3-oxoacyl-[acyl-carrier protein] reductase: fabG, DKZ56_07375.
Step 23: (3R)-3-Hydroxytetradecanoyl-[acyl-carrier protein] <=> trans-Tetradec-2-enoyl-[acp]. (3R)-3-Hydroxytetradecanoyl-[acyl-carrier protein] <=> trans-Tetradec-2-enoyl-[acp] + H2O (R04568, EC 4.2.1.59). Catalysed by 3-hydroxyacyl-[acyl-carrier-protein] dehydratase: fabZ.
Step 24: trans-Tetradec-2-enoyl-[acp] <=> Tetradecanoyl-[acp]. Tetradecanoyl-[acp] + NAD+ <=> trans-Tetradec-2-enoyl-[acp] + NADH + H+ (R04966, EC 1.3.1.9). Catalysed by enoyl-[acyl-carrier protein] reductase I: fabI. Alternatively: Tetradecanoyl-[acp] + NADP+ <=> trans-Tetradec-2-enoyl-[acp] + NADPH + H+ (R04967, EC 1.3.1.10). Catalysed by enoyl-[acyl-carrier protein] reductase I: fabI.
Step 25: Tetradecanoyl-[acp] + Malonyl-[acyl-carrier protein] <=> 3-Oxohexadecanoyl-[acp]. Tetradecanoyl-[acp] + Malonyl-[acyl-carrier protein] <=> 3-Oxohexadecanoyl-[acp] + CO2 + Acyl-carrier protein (R04968, EC 2.3.1.179). Catalysed by 3-oxoacyl-[acyl-carrier-protein] synthase II: fabF.
Step 26: 3-Oxohexadecanoyl-[acp] <=> (3R)-3-Hydroxypalmitoyl-[acyl-carrier protein]. (3R)-3-Hydroxypalmitoyl-[acyl-carrier protein] + NADP+ <=> 3-Oxohexadecanoyl-[acp] + NADPH + H+ (R04543, EC 1.1.1.100). Catalysed by 3-oxoacyl-[acyl-carrier protein] reductase: fabG, DKZ56_07375.
Step 27: (3R)-3-Hydroxypalmitoyl-[acyl-carrier protein] <=> trans-Hexadec-2-enoyl-[acp]. (3R)-3-Hydroxypalmitoyl-[acyl-carrier protein] <=> trans-Hexadec-2-enoyl-[acp] + H2O (R04544, EC 4.2.1.59). Catalysed by 3-hydroxyacyl-[acyl-carrier-protein] dehydratase: fabZ.
Step 28: trans-Hexadec-2-enoyl-[acp] <=> Hexadecanoyl-[acp]. Hexadecanoyl-[acp] + NAD+ <=> trans-Hexadec-2-enoyl-[acp] + NADH + H+ (R04969, EC 1.3.1.9). Catalysed by enoyl-[acyl-carrier protein] reductase I: fabI. Alternatively: Hexadecanoyl-[acp] + NADP+ <=> trans-Hexadec-2-enoyl-[acp] + NADPH + H+ (R04970, EC 1.3.1.10). Catalysed by enoyl-[acyl-carrier protein] reductase I: fabI.

## beta-Oxidation (module M00087, complete in this genome)
Step 1: Palmitoyl-CoA <=> trans-Hexadec-2-enoyl-CoA. Palmitoyl-CoA + FAD <=> trans-Hexadec-2-enoyl-CoA + FADH2 (R01279, EC 1.3.8.7). Catalysed by acyl-CoA dehydrogenase: DKZ56_12760, DKZ56_14500.
Step 2: trans-Hexadec-2-enoyl-CoA <=> (S)-3-Hydroxyhexadecanoyl-CoA. (S)-3-Hydroxyhexadecanoyl-CoA <=> trans-Hexadec-2-enoyl-CoA + H2O (R04738, EC 4.2.1.17). Catalysed by enoyl-CoA hydratase: DKZ56_11675.
Step 3: (S)-3-Hydroxyhexadecanoyl-CoA <=> 3-Oxopalmitoyl-CoA. (S)-3-Hydroxyhexadecanoyl-CoA + NAD+ <=> 3-Oxopalmitoyl-CoA + NADH + H+ (R04737, EC 1.1.1.35). Catalysed by 3-hydroxyacyl-CoA dehydrogenase: DKZ56_12845.
Step 4: 3-Oxopalmitoyl-CoA <=> Tetradecanoyl-CoA + Acetyl-CoA. Tetradecanoyl-CoA + Acetyl-CoA <=> CoA + 3-Oxopalmitoyl-CoA (R03991, EC 2.3.1.16). Catalysed by acetyl-CoA acyltransferase: DKZ56_12840.
Step 5: Tetradecanoyl-CoA <=> trans-Tetradec-2-enoyl-CoA. Tetradecanoyl-CoA + FAD <=> trans-Tetradec-2-enoyl-CoA + FADH2 (R03990, EC 1.3.8.7). Catalysed by acyl-CoA dehydrogenase: DKZ56_12760, DKZ56_14500.
Step 6: trans-Tetradec-2-enoyl-CoA <=> (S)-3-Hydroxytetradecanoyl-CoA. (S)-3-Hydroxytetradecanoyl-CoA <=> trans-Tetradec-2-enoyl-CoA + H2O (R04740, EC 4.2.1.17). Catalysed by enoyl-CoA hydratase: DKZ56_11675.
Step 7: (S)-3-Hydroxytetradecanoyl-CoA <=> 3-Oxotetradecanoyl-CoA. (S)-3-Hydroxytetradecanoyl-CoA + NAD+ <=> 3-Oxotetradecanoyl-CoA + NADH (R04739, EC 1.1.1.35). Catalysed by 3-hydroxyacyl-CoA dehydrogenase: DKZ56_12845.
Step 8: 3-Oxotetradecanoyl-CoA <=> Lauroyl-CoA + Acetyl-CoA. Lauroyl-CoA + Acetyl-CoA <=> CoA + 3-Oxotetradecanoyl-CoA (R03858, EC 2.3.1.16). Catalysed by acetyl-CoA acyltransferase: DKZ56_12840.
Step 9: Lauroyl-CoA <=> 2-trans-Dodecenoyl-CoA. Lauroyl-CoA + FAD <=> 2-trans-Dodecenoyl-CoA + FADH2 (R03857, EC 1.3.8.7). Catalysed by acyl-CoA dehydrogenase: DKZ56_12760, DKZ56_14500.
Step 10: 2-trans-Dodecenoyl-CoA <=> (S)-3-Hydroxydodecanoyl-CoA. (S)-3-Hydroxydodecanoyl-CoA <=> 2-trans-Dodecenoyl-CoA + H2O (R04170, EC 4.2.1.17). Catalysed by enoyl-CoA hydratase: DKZ56_11675.
Step 11: (S)-3-Hydroxydodecanoyl-CoA <=> 3-Oxododecanoyl-CoA. (S)-3-Hydroxydodecanoyl-CoA + NAD+ <=> 3-Oxododecanoyl-CoA + NADH + H+ (R04741, EC 1.1.1.35). Catalysed by 3-hydroxyacyl-CoA dehydrogenase: DKZ56_12845.
Step 12: 3-Oxododecanoyl-CoA <=> Decanoyl-CoA + Acetyl-CoA. Decanoyl-CoA + Acetyl-CoA <=> CoA + 3-Oxododecanoyl-CoA (R04742, EC 2.3.1.16). Catalysed by acetyl-CoA acyltransferase: DKZ56_12840.
Step 13: Decanoyl-CoA <=> trans-Dec-2-enoyl-CoA. Decanoyl-CoA + FAD <=> trans-Dec-2-enoyl-CoA + FADH2 (R04754, EC 1.3.8.7). Catalysed by acyl-CoA dehydrogenase: DKZ56_12760, DKZ56_14500.
Step 14: trans-Dec-2-enoyl-CoA <=> (S)-Hydroxydecanoyl-CoA. (S)-Hydroxydecanoyl-CoA <=> trans-Dec-2-enoyl-CoA + H2O (R04744, EC 4.2.1.17). Catalysed by enoyl-CoA hydratase: DKZ56_11675.
Step 15: (S)-Hydroxydecanoyl-CoA <=> 3-Oxodecanoyl-CoA. (S)-Hydroxydecanoyl-CoA + NAD+ <=> 3-Oxodecanoyl-CoA + NADH + H+ (R04743, EC 1.1.1.35). Catalysed by 3-hydroxyacyl-CoA dehydrogenase: DKZ56_12845.
Step 16: 3-Oxodecanoyl-CoA <=> Octanoyl-CoA + Acetyl-CoA. Octanoyl-CoA + Acetyl-CoA <=> CoA + 3-Oxodecanoyl-CoA (R03778, EC 2.3.1.16). Catalysed by acetyl-CoA acyltransferase: DKZ56_12840.
Step 17: Octanoyl-CoA <=> trans-Oct-2-enoyl-CoA. Octanoyl-CoA + FAD <=> trans-Oct-2-enoyl-CoA + FADH2 (R03777, EC 1.3.8.7). Catalysed by acyl-CoA dehydrogenase: DKZ56_12760, DKZ56_14500.
Step 18: trans-Oct-2-enoyl-CoA <=> (S)-3-Hydroxyoctanoyl-CoA. (S)-3-Hydroxyoctanoyl-CoA <=> trans-Oct-2-enoyl-CoA + H2O (R04746, EC 4.2.1.17). Catalysed by enoyl-CoA hydratase: DKZ56_11675.
Step 19: (S)-3-Hydroxyoctanoyl-CoA <=> 3-Oxooctanoyl-CoA. (S)-3-Hydroxyoctanoyl-CoA + NAD+ <=> 3-Oxooctanoyl-CoA + NADH + H+ (R04745, EC 1.1.1.35). Catalysed by 3-hydroxyacyl-CoA dehydrogenase: DKZ56_12845.
Step 20: 3-Oxooctanoyl-CoA <=> Hexanoyl-CoA + Acetyl-CoA. Hexanoyl-CoA + Acetyl-CoA <=> CoA + 3-Oxooctanoyl-CoA (R04747, EC 2.3.1.16). Catalysed by acetyl-CoA acyltransferase: DKZ56_12840.
Step 21: Hexanoyl-CoA <=> trans-Hex-2-enoyl-CoA. Hexanoyl-CoA + FAD <=> trans-Hex-2-enoyl-CoA + FADH2 (R04751, EC 1.3.8.1, 1.3.8.7). Catalysed by butyryl-CoA dehydrogenase: DKZ56_04750; acyl-CoA dehydrogenase: DKZ56_12760, DKZ56_14500.
Step 22: trans-Hex-2-enoyl-CoA <=> (S)-Hydroxyhexanoyl-CoA. Reaction R04749. No gene is listed for this step.
Step 23: (S)-Hydroxyhexanoyl-CoA <=> 3-Oxohexanoyl-CoA. (S)-Hydroxyhexanoyl-CoA + NAD+ <=> 3-Oxohexanoyl-CoA + NADH + H+ (R04748, EC 1.1.1.35). Catalysed by 3-hydroxyacyl-CoA dehydrogenase: DKZ56_12845.
Step 24: 3-Oxohexanoyl-CoA <=> Butanoyl-CoA + Acetyl-CoA. Acetyl-CoA + Butanoyl-CoA <=> CoA + 3-Oxohexanoyl-CoA (R01177, EC 2.3.1.16, 2.3.1.9). Catalysed by acetyl-CoA C-acetyltransferase: DKZ56_04735, DKZ56_07765, DKZ56_11165; acetyl-CoA acyltransferase: DKZ56_12840.
Step 25: Butanoyl-CoA <=> Crotonoyl-CoA. Butanoyl-CoA + FAD <=> FADH2 + Crotonoyl-CoA (R01175, EC 1.3.8.1, 1.3.8.7). Catalysed by butyryl-CoA dehydrogenase: DKZ56_04750; acyl-CoA dehydrogenase: DKZ56_12760, DKZ56_14500.
Step 26: Crotonoyl-CoA <=> (S)-3-Hydroxybutanoyl-CoA. (S)-3-Hydroxybutanoyl-CoA <=> Crotonoyl-CoA + H2O (R03026, EC 4.2.1.150, 4.2.1.17). Catalysed by short-chain-enoyl-CoA hydratase: DKZ56_09045; enoyl-CoA hydratase: DKZ56_11675.
Step 27: (S)-3-Hydroxybutanoyl-CoA <=> Acetoacetyl-CoA. (S)-3-Hydroxybutanoyl-CoA + NAD+ <=> Acetoacetyl-CoA + NADH + H+ (R01975, EC 1.1.1.35). Catalysed by 3-hydroxyacyl-CoA dehydrogenase: DKZ56_12845.
Step 28: Acetoacetyl-CoA <=> Acetyl-CoA. 2 Acetyl-CoA <=> CoA + Acetoacetyl-CoA (R00238, EC 2.3.1.16, 2.3.1.9). Catalysed by acetyl-CoA C-acetyltransferase: DKZ56_04735, DKZ56_07765, DKZ56_11165; acetyl-CoA acyltransferase: DKZ56_12840.

## Citrate cycle (TCA cycle, Krebs cycle) (module M00009, complete in this genome)
Step 1: Acetyl-CoA + Oxaloacetate <=> Citrate. Citrate + CoA <=> Acetyl-CoA + H2O + Oxaloacetate (R00351, EC 2.3.3.5). Catalysed by 2-methylcitrate synthase: citZ (DKZ56_11925).
Step 2: Citrate <=> Isocitrate. Citrate <=> cis-Aconitate + H2O (R01325, EC 4.2.1.3). Catalysed by aconitate hydratase A / 2-methylisocitrate dehydratase: acnA (DKZ56_10210). Then: Isocitrate <=> cis-Aconitate + H2O (R01900, EC 4.2.1.3). Catalysed by aconitate hydratase A / 2-methylisocitrate dehydratase: acnA. Alternatively: Citrate <=> Isocitrate (R01324, EC 4.2.1.3). Catalysed by aconitate hydratase A / 2-methylisocitrate dehydratase: acnA.
Step 3: Isocitrate <=> 2-Oxoglutarate. Isocitrate + NADP+ <=> Oxalosuccinate + NADPH + H+ (R01899, EC 1.1.1.42). Catalysed by isocitrate dehydrogenase: DKZ56_11920. Then: Oxalosuccinate <=> 2-Oxoglutarate + CO2 (R00268, EC 1.1.1.42). Catalysed by isocitrate dehydrogenase: DKZ56_11920. Alternatively: Isocitrate + NADP+ <=> 2-Oxoglutarate + CO2 + NADPH + H+ (R00267, EC 1.1.1.42). Catalysed by isocitrate dehydrogenase: DKZ56_11920.
Step 4: 2-Oxoglutarate + Enzyme N6-(lipoyl)lysine => [Dihydrolipoyllysine-residue succinyltransferase] S-succinyldihydrolipoyllysine. 2-Oxoglutarate + Thiamin diphosphate <=> 3-Carboxy-1-hydroxypropyl-ThPP + CO2 (R00621, EC 1.2.4.2). Catalysed by 2-oxoglutarate dehydrogenase E1 component: DKZ56_09135. Then: 3-Carboxy-1-hydroxypropyl-ThPP + Enzyme N6-(lipoyl)lysine <=> [Dihydrolipoyllysine-residue succinyltransferase] S-succinyldihydrolipoyllysine + Thiamin diphosphate (R03316, EC 1.2.4.2). Catalysed by 2-oxoglutarate dehydrogenase E1 component: DKZ56_09135. Alternatively: 2-Oxoglutarate + Enzyme N6-(lipoyl)lysine <=> [Dihydrolipoyllysine-residue succinyltransferase] S-succinyldihydrolipoyllysine + CO2 (R01700, EC 1.2.4.2). Catalysed by 2-oxoglutarate dehydrogenase E1 component: DKZ56_09135.
Step 5: [Dihydrolipoyllysine-residue succinyltransferase] S-succinyldihydrolipoyllysine => Succinyl-CoA + Enzyme N6-(dihydrolipoyl)lysine. Succinyl-CoA + Enzyme N6-(dihydrolipoyl)lysine <=> CoA + [Dihydrolipoyllysine-residue succinyltransferase] S-succinyldihydrolipoyllysine (R02570, EC 2.3.1.61). Catalysed by 2-oxoglutarate dehydrogenase E2 component (dihydrolipoamide succinyltransferase): odhB (DKZ56_09140).
Step 6: Enzyme N6-(dihydrolipoyl)lysine <=> Enzyme N6-(lipoyl)lysine. Enzyme N6-(dihydrolipoyl)lysine + NAD+ <=> Enzyme N6-(lipoyl)lysine + NADH + H+ (R07618, EC 1.8.1.4). Catalysed by dihydrolipoyl dehydrogenase: lpdA (DKZ56_04285), lpdA (DKZ56_06245), lpdA (DKZ56_08375), lpdA (DKZ56_09625).
- Alternative to steps 4-5: 2-Oxoglutarate <=> Succinyl-CoA. 2 Reduced ferredoxin + Succinyl-CoA + CO2 + 2 H+ <=> 2 Oxidized ferredoxin + 2-Oxoglutarate + CoA (R01197, EC 1.2.7.11, 1.2.7.3). Catalysed by 2-oxoglutarate/2-oxoacid ferredoxin oxidoreductase subunit alpha: DKZ56_07425; 2-oxoglutarate/2-oxoacid ferredoxin oxidoreductase subunit beta: DKZ56_07430.
Step 7: Succinyl-CoA <=> Succinate. ATP + Succinate + CoA <=> ADP + Orthophosphate + Succinyl-CoA (R00405, EC 6.2.1.5). Catalysed by succinyl-CoA synthetase alpha subunit: sucD (DKZ56_06955); succinyl-CoA synthetase beta subunit: DKZ56_06950. Alternatively: Succinyl-CoA + Acetate <=> Acetyl-CoA + Succinate (R10343, EC 2.8.3.18). Catalysed by succinyl-CoA:acetate CoA-transferase: DKZ56_00990, DKZ56_03890.
Step 8: Succinate <=> Fumarate. Quinone + Succinate <=> Hydroquinone + Fumarate (R02164, EC 1.3.5.1). Catalysed by succinate dehydrogenase flavoprotein subunit: sdhA (DKZ56_11635); succinate dehydrogenase iron-sulfur subunit: sdhB (DKZ56_11630); succinate dehydrogenase cytochrome b subunit: DKZ56_11640.
Step 9: Fumarate <=> (S)-Malate. (S)-Malate <=> Fumarate + H2O (R01082, EC 4.2.1.2). Catalysed by fumarate hydratase, class I: DKZ56_14860; fumarate hydratase, class II: fumC (DKZ56_01585).
Step 10: (S)-Malate <=> Oxaloacetate. (S)-Malate + NAD+ <=> Oxaloacetate + NADH + H+ (R00342, EC 1.1.1.37). Catalysed by malate dehydrogenase: mdh (DKZ56_11915). Alternatively: (S)-Malate + Quinone <=> Oxaloacetate + Hydroquinone (R00361, EC 1.1.5.4). Catalysed by malate dehydrogenase (quinone): DKZ56_02700.

## Valine/isoleucine biosynthesis, pyruvate => valine / 2-oxobutanoate => isoleucine (module M00019, complete in this genome)
Step 1: Pyruvate <=> (S)-2-Acetolactate. (S)-2-Acetolactate + CO2 <=> 2 Pyruvate (R00226, EC 2.2.1.6). Catalysed by acetolactate synthase I/II/III large subunit: ilvB (DKZ56_10150); acetolactate synthase I/III small subunit: ilvN (DKZ56_10155).
Step 2: (S)-2-Acetolactate <=> 3-Hydroxy-3-methyl-2-oxobutanoic acid (R05071, EC 1.1.1.86). Catalysed by ketol-acid reductoisomerase: ilvC (DKZ56_10160).
Step 3: 3-Hydroxy-3-methyl-2-oxobutanoic acid => (R)-2,3-Dihydroxy-3-methylbutanoate. (R)-2,3-Dihydroxy-3-methylbutanoate + NADP+ <=> 3-Hydroxy-3-methyl-2-oxobutanoic acid + NADPH + H+ (R04440, EC 1.1.1.86). Catalysed by ketol-acid reductoisomerase: ilvC.
- Alternative to steps 2-3: (S)-2-Acetolactate => (R)-2,3-Dihydroxy-3-methylbutanoate. (R)-2,3-Dihydroxy-3-methylbutanoate + NADP+ <=> (S)-2-Acetolactate + NADPH + H+ (R04439, EC 1.1.1.86). Catalysed by ketol-acid reductoisomerase: ilvC.
Step 4: (R)-2,3-Dihydroxy-3-methylbutanoate <=> 3-Methyl-2-oxobutanoic acid. (R)-2,3-Dihydroxy-3-methylbutanoate <=> 3-Methyl-2-oxobutanoic acid + H2O (R04441, EC 4.2.1.9). Catalysed by dihydroxy-acid dehydratase: ilvD (DKZ56_10145).
Step 5: 3-Methyl-2-oxobutanoic acid <=> L-Valine. L-Valine + 2-Oxoglutarate <=> 3-Methyl-2-oxobutanoic acid + L-Glutamate (R01214, EC 2.6.1.42). Catalysed by branched-chain amino acid aminotransferase: DKZ56_04115.
Step 6: New starting compound: 2-Oxobutanoate <=> (S)-2-Aceto-2-hydroxybutanoate. Pyruvate + 2-Oxobutanoate <=> (S)-2-Aceto-2-hydroxybutanoate + CO2 (R08648, EC 2.2.1.6). Catalysed by acetolactate synthase I/II/III large subunit: ilvB; acetolactate synthase I/III small subunit: ilvN.
Step 7: (S)-2-Aceto-2-hydroxybutanoate <=> (R)-3-Hydroxy-3-methyl-2-oxopentanoate (R05069, EC 1.1.1.86). Catalysed by ketol-acid reductoisomerase: ilvC.
Step 8: (R)-3-Hydroxy-3-methyl-2-oxopentanoate => (R)-2,3-Dihydroxy-3-methylpentanoate. (R)-2,3-Dihydroxy-3-methylpentanoate + NADP+ <=> (R)-3-Hydroxy-3-methyl-2-oxopentanoate + NADPH + H+ (R05068, EC 1.1.1.86). Catalysed by ketol-acid reductoisomerase: ilvC.
Step 9: (R)-2,3-Dihydroxy-3-methylpentanoate <=> (S)-3-Methyl-2-oxopentanoic acid. (R)-2,3-Dihydroxy-3-methylpentanoate <=> (S)-3-Methyl-2-oxopentanoic acid + H2O (R05070, EC 4.2.1.9). Catalysed by dihydroxy-acid dehydratase: ilvD.
Step 10: (S)-3-Methyl-2-oxopentanoic acid <=> L-Isoleucine. L-Isoleucine + 2-Oxoglutarate <=> (S)-3-Methyl-2-oxopentanoic acid + L-Glutamate (R02199, EC 2.6.1.42). Catalysed by branched-chain amino acid aminotransferase: DKZ56_04115.

## De novo purine biosynthesis, PRPP + glutamine => IMP (module M00048, complete in this genome)
Step 1: 5-Phospho-alpha-D-ribose 1-diphosphate + L-Glutamine <=> 5-Phosphoribosylamine. 5-Phosphoribosylamine + Diphosphate + L-Glutamate <=> L-Glutamine + 5-Phospho-alpha-D-ribose 1-diphosphate + H2O (R01072, EC 2.4.2.14). Catalysed by amidophosphoribosyltransferase: DKZ56_00520.
Step 2: 5-Phosphoribosylamine <=> 5'-Phosphoribosylglycinamide. ATP + 5-Phosphoribosylamine + Glycine <=> ADP + Orthophosphate + 5'-Phosphoribosylglycinamide (R04144, EC 6.3.4.13). Catalysed by phosphoribosylamine---glycine ligase: purD (DKZ56_00500).
Step 3: 5'-Phosphoribosylglycinamide <=> 5'-Phosphoribosyl-N-formylglycinamide. 10-Formyltetrahydrofolate + 5'-Phosphoribosylglycinamide <=> Tetrahydrofolate + 5'-Phosphoribosyl-N-formylglycinamide (R04325, EC 2.1.2.2). Catalysed by phosphoribosylglycinamide formyltransferase 1: purN (DKZ56_00510).
Step 4: 5'-Phosphoribosyl-N-formylglycinamide <=> 2-(Formamido)-N1-(5'-phosphoribosyl)acetamidine. ATP + 5'-Phosphoribosyl-N-formylglycinamide + L-Glutamine + H2O <=> ADP + Orthophosphate + 2-(Formamido)-N1-(5'-phosphoribosyl)acetamidine + L-Glutamate (R04463, EC 6.3.5.3). Catalysed by phosphoribosylformylglycinamidine synthase subunit PurS: purS (DKZ56_00535); phosphoribosylformylglycinamidine synthase subunit PurQ / glutaminase: purQ (DKZ56_00530); phosphoribosylformylglycinamidine synthase subunit PurL: purL (DKZ56_00525).
Step 5: 2-(Formamido)-N1-(5'-phosphoribosyl)acetamidine <=> Aminoimidazole ribotide. ATP + 2-(Formamido)-N1-(5'-phosphoribosyl)acetamidine <=> ADP + Orthophosphate + Aminoimidazole ribotide (R04208, EC 6.3.3.1). Catalysed by phosphoribosylformylglycinamidine cyclo-ligase: DKZ56_00515.
Step 6: Aminoimidazole ribotide <=> 5-Carboxyamino-1-(5-phospho-D-ribosyl)imidazole. ATP + Aminoimidazole ribotide + HCO3- <=> ADP + Orthophosphate + 5-Carboxyamino-1-(5-phospho-D-ribosyl)imidazole (R07404, EC 6.3.4.18). Catalysed by 5-(carboxyamino)imidazole ribonucleotide synthase: purK (DKZ56_00550).
Step 7: 5-Carboxyamino-1-(5-phospho-D-ribosyl)imidazole <=> 1-(5-Phospho-D-ribosyl)-5-amino-4-imidazolecarboxylate (R07405, EC 5.4.99.18). Catalysed by 5-(carboxyamino)imidazole ribonucleotide mutase: purE (DKZ56_00555).
Step 8: 1-(5-Phospho-D-ribosyl)-5-amino-4-imidazolecarboxylate <=> 1-(5'-Phosphoribosyl)-5-amino-4-(N-succinocarboxamide)-imidazole. ATP + 1-(5-Phospho-D-ribosyl)-5-amino-4-imidazolecarboxylate + L-Aspartate <=> ADP + Orthophosphate + 1-(5'-Phosphoribosyl)-5-amino-4-(N-succinocarboxamide)-imidazole (R04591, EC 6.3.2.6). Catalysed by phosphoribosylaminoimidazole-succinocarboxamide synthase: DKZ56_00540, DKZ56_14420.
Step 9: 1-(5'-Phosphoribosyl)-5-amino-4-(N-succinocarboxamide)-imidazole <=> 1-(5'-Phosphoribosyl)-5-amino-4-imidazolecarboxamide. 1-(5'-Phosphoribosyl)-5-amino-4-(N-succinocarboxamide)-imidazole <=> Fumarate + 1-(5'-Phosphoribosyl)-5-amino-4-imidazolecarboxamide (R04559, EC 4.3.2.2). Catalysed by adenylosuccinate lyase: purB (DKZ56_00545).
Step 10: 1-(5'-Phosphoribosyl)-5-amino-4-imidazolecarboxamide <=> 1-(5'-Phosphoribosyl)-5-formamido-4-imidazolecarboxamide. 10-Formyltetrahydrofolate + 1-(5'-Phosphoribosyl)-5-amino-4-imidazolecarboxamide <=> Tetrahydrofolate + 1-(5'-Phosphoribosyl)-5-formamido-4-imidazolecarboxamide (R04560, EC 2.1.2.3). Catalysed by phosphoribosylaminoimidazolecarboxamide formyltransferase / IMP cyclohydrolase: purH (DKZ56_00505).
Step 11: 1-(5'-Phosphoribosyl)-5-formamido-4-imidazolecarboxamide <=> IMP. IMP + H2O <=> 1-(5'-Phosphoribosyl)-5-formamido-4-imidazolecarboxamide (R01127, EC 3.5.4.10). Catalysed by phosphoribosylaminoimidazolecarboxamide formyltransferase / IMP cyclohydrolase: purH.

## Histidine biosynthesis, PRPP => histidine (module M00026, complete in this genome)
Step 1: 5-Phospho-alpha-D-ribose 1-diphosphate <=> 1-(5-Phospho-D-ribosyl)-ATP. 1-(5-Phospho-D-ribosyl)-ATP + Diphosphate <=> ATP + 5-Phospho-alpha-D-ribose 1-diphosphate (R01071, EC 2.4.2.17). Catalysed by ATP phosphoribosyltransferase: DKZ56_13705; ATP phosphoribosyltransferase regulatory subunit: DKZ56_13710.
Step 2: 1-(5-Phospho-D-ribosyl)-ATP <=> Phosphoribosyl-AMP. 1-(5-Phospho-D-ribosyl)-ATP + H2O <=> Phosphoribosyl-AMP + Diphosphate (R04035, EC 3.6.1.31). Catalysed by phosphoribosyl-AMP cyclohydrolase / phosphoribosyl-ATP pyrophosphohydrolase: DKZ56_13680.
Step 3: Phosphoribosyl-AMP <=> 5-(5-Phospho-D-ribosylaminoformimino)-1-(5-phosphoribosyl)-imidazole-4-carboxamide. Phosphoribosyl-AMP + H2O <=> 5-(5-Phospho-D-ribosylaminoformimino)-1-(5-phosphoribosyl)-imidazole-4-carboxamide (R04037, EC 3.5.4.19). Catalysed by phosphoribosyl-AMP cyclohydrolase / phosphoribosyl-ATP pyrophosphohydrolase: DKZ56_13680.
Step 4: 5-(5-Phospho-D-ribosylaminoformimino)-1-(5-phosphoribosyl)-imidazole-4-carboxamide <=> N-(5'-Phospho-D-1'-ribulosylformimino)-5-amino-1-(5''-phospho-D-ribosyl)-4-imidazolecarboxamide (R04640, EC 5.3.1.16). Catalysed by phosphoribosylformimino-5-aminoimidazole carboxamide ribotide isomerase: hisA (DKZ56_11005).
Step 5: N-(5'-Phospho-D-1'-ribulosylformimino)-5-amino-1-(5''-phospho-D-ribosyl)-4-imidazolecarboxamide <=> D-erythro-1-(Imidazol-4-yl)glycerol 3-phosphate. N-(5'-Phospho-D-1'-ribulosylformimino)-5-amino-1-(5''-phospho-D-ribosyl)-4-imidazolecarboxamide + L-Glutamine <=> D-erythro-1-(Imidazol-4-yl)glycerol 3-phosphate + 1-(5'-Phosphoribosyl)-5-amino-4-imidazolecarboxamide + L-Glutamate (R04558, EC 4.3.2.10). Catalysed by imidazole glycerol-phosphate synthase subunit HisF: hisF (DKZ56_13685); imidazole glycerol-phosphate synthase subunit HisH: hisH (DKZ56_13690).
Step 6: D-erythro-1-(Imidazol-4-yl)glycerol 3-phosphate <=> 3-(Imidazol-4-yl)-2-oxopropyl phosphate. D-erythro-1-(Imidazol-4-yl)glycerol 3-phosphate <=> 3-(Imidazol-4-yl)-2-oxopropyl phosphate + H2O (R03457, EC 4.2.1.19). Catalysed by imidazoleglycerol-phosphate dehydratase: hisB (DKZ56_13695).
Step 7: 3-(Imidazol-4-yl)-2-oxopropyl phosphate <=> L-Histidinol phosphate. L-Histidinol phosphate + 2-Oxoglutarate <=> 3-(Imidazol-4-yl)-2-oxopropyl phosphate + L-Glutamate (R03243, EC 2.6.1.9). Catalysed by histidinol-phosphate aminotransferase: DKZ56_08270.
Step 8: L-Histidinol phosphate <=> L-Histidinol. L-Histidinol phosphate + H2O <=> L-Histidinol + Orthophosphate (R03013, EC 3.1.3.15). Catalysed by histidinol-phosphatase (PHP family): hisJ (DKZ56_12055).
Step 9: L-Histidinol <=> L-Histidinal. L-Histidinol + NAD+ <=> L-Histidinal + NADH + H+ (R03012, EC 1.1.1.23). Catalysed by histidinol dehydrogenase: hisD (DKZ56_13700).
Step 10: L-Histidinal <=> L-Histidine. L-Histidinal + H2O + NAD+ <=> L-Histidine + NADH + H+ (R01163, EC 1.1.1.23). Catalysed by histidinol dehydrogenase: hisD.

## Cobalamin biosynthesis, cobyrinate a,c-diamide => cobalamin (module M00122, complete in this genome)
Step 1: Cob(II)yrinate a,c diamide <=> Adenosyl cobyrinate a,c diamide. 2 ATP + 2 Cob(II)yrinate a,c diamide + [Reduced NADPH---hemoprotein reductase] <=> 2 Triphosphate + 2 Adenosyl cobyrinate a,c diamide + [Oxidized NADPH---hemoprotein reductase] (R12184, EC 2.5.1.17). Catalysed by cob(I)alamin adenosyltransferase: DKZ56_04725; cob(I)alamin adenosyltransferase: DKZ56_09750.
Step 2: Adenosyl cobyrinate a,c diamide <=> Adenosyl cobyrinate hexaamide. Adenosyl cobyrinate a,c diamide + 4 L-Glutamine + 4 ATP + 4 H2O <=> Adenosyl cobyrinate hexaamide + 4 L-Glutamate + 4 Orthophosphate + 4 ADP (R05225, EC 6.3.5.10). Catalysed by adenosylcobyric acid synthase: DKZ56_09755.
Step 3: Adenosyl cobyrinate hexaamide <=> Adenosyl cobinamide. ATP + Adenosyl cobyrinate hexaamide + (R)-1-Aminopropan-2-ol <=> ADP + Orthophosphate + Adenosyl cobinamide (R07302, EC 6.3.1.10). Catalysed by adenosylcobinamide-phosphate synthase: cobD (DKZ56_07500).
Step 4: Adenosyl cobinamide <=> Adenosyl cobinamide phosphate. Adenosyl cobinamide + ATP <=> Adenosyl cobinamide phosphate + ADP (R05221, EC 2.7.1.156). Catalysed by adenosylcobinamide kinase / adenosylcobinamide-phosphate guanylyltransferase: DKZ56_08650. Alternatively: Adenosyl cobinamide + GTP <=> Adenosyl cobinamide phosphate + GDP (R06558, EC 2.7.1.156). Catalysed by adenosylcobinamide kinase / adenosylcobinamide-phosphate guanylyltransferase: DKZ56_08650.
- Alternative to steps 3-4: Adenosyl cobyrinate hexaamide <=> Adenosyl cobinamide phosphate. Adenosyl cobyrinate hexaamide + D-1-Aminopropan-2-ol O-phosphate + ATP <=> Adenosyl cobinamide phosphate + ADP + Orthophosphate (R06529, EC 6.3.1.10). Catalysed by adenosylcobinamide-phosphate synthase: cobD.
Step 5: Adenosyl cobinamide phosphate <=> Adenosine-GDP-cobinamide. Adenosyl cobinamide phosphate + GTP <=> Adenosine-GDP-cobinamide + Diphosphate (R05222, EC 2.7.7.62). Catalysed by adenosylcobinamide kinase / adenosylcobinamide-phosphate guanylyltransferase: DKZ56_08650.
Step 6: New starting compound: Dimethylbenzimidazole <=> N1-(5-Phospho-alpha-D-ribosyl)-5,6-dimethylbenzimidazole. Nicotinate D-ribonucleotide + Dimethylbenzimidazole <=> Nicotinate + N1-(5-Phospho-alpha-D-ribosyl)-5,6-dimethylbenzimidazole + H+ (R04148, EC 2.4.2.21). Catalysed by nicotinate-nucleotide--dimethylbenzimidazole phosphoribosyltransferase: cobT (DKZ56_03480).
Step 7: N1-(5-Phospho-alpha-D-ribosyl)-5,6-dimethylbenzimidazole <=> alpha-Ribazole. N1-(5-Phospho-alpha-D-ribosyl)-5,6-dimethylbenzimidazole + H2O <=> alpha-Ribazole + Orthophosphate (R04594, EC 3.1.3.73). Catalysed by alpha-ribazole phosphatase: DKZ56_08660.
Step 8: Adenosine-GDP-cobinamide + alpha-Ribazole <=> Cobamide coenzyme. Cobamide coenzyme + GMP <=> Adenosine-GDP-cobinamide + alpha-Ribazole (R05223, EC 2.7.8.26). Catalysed by adenosylcobinamide-GDP ribazoletransferase: cobS (DKZ56_08655).
